AGORA2 Escherichia coli P0305260 10: Reactions with no subsystem
Organism: Escherichia coli P0305260 10
38 reactions and 12 genes.

1. ATP synthase (four protons for one ATP), periplasmatic (ATPS4pp)
   ADP [cytosol] + 4 H+ [periplasm] + phosphate [cytosol] -> ATP [cytosol] + H2O [cytosol] + 3 H+ [cytosol]

2. cytochrome oxidase bd (ubiquinol-8: 2 protons), periplasmatic (CYTBDpp)
   2 H+ [cytosol] + 0.5 O2 [cytosol] + Ubiquinol-8 [cytosol] -> H2O [cytosol] + 2 H+ [periplasm] + Ubiquinone-8 [cytosol]

3. formate dehydrogenase (quinone-8: 2 protons), periplasmatic (FDH2pp)
   Formate [cytosol] + 3 H+ [cytosol] + Ubiquinone-8 [cytosol] -> CO2 [cytosol] + 2 H+ [periplasm] + Ubiquinol-8 [cytosol]

4. FMNH2-dependent monooxygenase (FDMO), EC 1.14.14.5
   Reduced FMN + Isethionic acid + O2 -> FMN + glycolaldehyde + H2O + H+ + Sulfite  (cytosol)
   Genes: ECP030526010_RS04705
   MetaNetX MNXR82815

5. FMNH2-dependent monooxygenase (methanesulfonate) (FDMO2), EC 1.14.14.34, 1.14.14.5, 1.14.14.
   Reduced FMN + methanesulfonate + O2 -> formaldehyde + FMN + H2O + H+ + Sulfite  (cytosol)
   Genes: ECP030526010_RS04705
   MetaNetX MNXR82816

6. FMNH2-dependent monooxygenase (ethanesulfonate) (FDMO3)
   ethanesulfonate + Reduced FMN + O2 -> Acetaldehyde + FMN + H2O + H+ + Sulfite  (cytosol)
   Genes: ECP030526010_RS04705
   MetaNetX MNXR82817

7. FMNH2-dependent monooxygenase (butanesulfonate) (FDMO4), EC 1.14.14.5
   butanesulfonate + Reduced FMN + O2 -> Butanal + FMN + H2O + H+ + Sulfite  (cytosol)
   Genes: ECP030526010_RS04705
   MetaNetX MNXR82818

8. FMN-dependent monooxygenase (hexanesulfonate) (FDMO5)
   Reduced FMN + hexanesulfonate + O2 -> FMN + H2O + H+ + hexanal + Sulfite  (cytosol)
   Genes: ECP030526010_RS04705
   MetaNetX MNXR94327

9. FMNH2-dependent monooxygenase (sulfoacetate) (FDMO6)
   Reduced FMN + O2 + sulfoacetate -> FMN + glyoxylate + H2O + H+ + Sulfite  (cytosol)
   Genes: ECP030526010_RS04705
   MetaNetX MNXR82820

10. frdo (FRDO), EC 1.18.1.2
   Reduced ferredoxin + NADP+ -> Oxidized ferredoxin + H+ + NADPH  (cytosol)
   Genes: ECP030526010_RS21170

11. hydrogen:ferredoxin oxidoreductase (HYD4), EC 1.12.7.2
   Reduced ferredoxin -> Oxidized ferredoxin + Hydrogen  (cytosol)

12. hydrogenase (ubiquinone-8: 2 protons), periplasmatic (HYD1pp)
   Hydrogen [cytosol] + 2 H+ [cytosol] + Ubiquinone-8 [cytosol] -> 2 H+ [periplasm] + Ubiquinol-8 [cytosol]

13. Hydrogenase (menaquinone8: 2 protons), periplasmatic (HYD2pp)
   Hydrogen [cytosol] + 2 H+ [cytosol] + Menaquinone 8 [cytosol] -> 2 H+ [periplasm] + Menaquinol 8 [cytosol]

14. Cytochrome oxidase, proton pump (Menaquinol), periplasmatic (CYOmqpp)
   4 H+ [cytosol] + Menaquinol 8 [cytosol] + 0.5 O2 [cytosol] -> H2O [cytosol] + 4 H+ [periplasm] + Menaquinone 8 [cytosol]

15. NADH dehydrogenase (menaquinone-8 & 0 protons) (NADH10), EC 1.6.5.3
   H+ + Menaquinone 8 + NADH -> Menaquinol 8 + NAD+  (cytosol)
   Genes: ECP030526010_RS05925
   MetaNetX MNXR83428

16. cytochrome oxidase bd (menaquinol-8: 2 protons), periplasmatic (CYTBD2pp)
   2 H+ [cytosol] + Menaquinol 8 [cytosol] + 0.5 O2 [cytosol] -> H2O [cytosol] + 2 H+ [periplasm] + Menaquinone 8 [cytosol]

17. bio1
   0.0079397 10-Formyltetrahydrofolate + 0.0079397 2-Demethylmenaquinone 8 + 0.0079397 5-Methyltetrahydrofolate + 0.0079397 acyl carrier protein + 0.0018061 Peptidoglycan polymer (n subunits) + 0.0079397 Adenosylcobalamin + 0.26756 L-alanine + 0.0079397 S-Adenosyl-L-methionine + 0.1934 L-arginine + 0.14833 L-asparagine + 0.14833 L-aspartate + 41.2914 ATP + 0.0079397 calcium(2+) + 0.0079397 Chloride + 0.0085871 cardiolipin (tetraoctadecanoyl, n-C18:0) + 0.0085871 cardiolipin (14-methyl-hexadecanoyl, anteiso-C17) + 0.0085871 cardiolipin (15-methyl-hexadecanoyl, iso-C17) + 0.0079397 CoA + 0.0079397 Co2+ + 0.025039 core oligosaccharide lipid A + 0.026124 CTP + 0.0079397 Cu2+ + 0.056954 L-cysteine + 0.013222 dATP + 0.013652 dCTP + 0.013652 dGTP + DNA replication + 0.013222 dTTP + 0.0079397 FAD + 0.0079397 Fe2+ + 0.0079397 Fe3+ + 0.261 L-glutamine + 0.261 L-glutamate + 0.40933 Glycine + 0.0079397 Reduced glutathione + 0.042403 GTP + 41.257 H+ + 0.081948 L-histidine + 0.27043 L-isoleucine + 0.0079397 potassium + 0.02504 KDO(2)-lipid IV(A) with laurate + 0.34746 L-leucine + 0.3237 L-lysine + 0.1135 L-methionine + 0.0079397 magnesium + 0.0079397 Mn2+ + 0.0079397 Menaquinone 8 + 0.0079397 NAD+ + 0.0079397 NADP+ + 0.0085871 phosphatidylethanolamine (dioctadecanoyl, n-C18:0) + 0.0085871 Phosphatidylethanolamine (14-methyl-hexadecanoyl, anteiso-C17) + 0.0085871 Phosphatidylethanolamine (15-methyl-hexadecanoyl, iso-C17) + 0.0085871 Phosphatidylglycerol (dioctadecanoyl, n-C18:0) + 0.0085871 Phosphatidylglycerol (14-methyl-hexadecanoyl, anteiso-C17) + 0.0085871 Phosphatidylglycerol (15-methyl-hexadecanoyl, iso-C17) + 0.17619 L-phenylalanine + 0.0079397 Protoheme + 0.16103 L-proline + Protein biosynthesis + 0.0079397 Putrescine + 0.0079397 Pyridoxal 5-phosphate + 0.0079397 Ubiquinone-8 + 0.0079397 Riboflavin + RNA transcription + 0.21675 L-serine + 0.0079397 Siroheme + 0.0079397 sulfate + 0.0079397 Spermidine + 0.0079397 5,6,7,8-Tetrahydrofolate + 0.0079397 Thiamine diphosphate + 0.18684 L-threonine + 0.054496 L-tryptophan + 0.11104 L-tyrosine + 0.0018061 Undecaprenyl diphosphate + 0.028225 UTP + 0.30772 L-valine + 0.0079397 Zinc -> 0.0072242 Peptidoglycan polymer (n-1 subunits) + 41.257 ADP + 0.0079397 apoprotein + Produced biomass + 0.0079397 Cobinamide + 0.0079397 5,6-Dimethylbenzimidazole + 45.354 H2O + 41.2491 phosphate + 0.18489 Diphosphate  (cytosol)

18. Dimethyl sulfoxide reductase (Menaquinol 8) (DMSOR1), EC 1.8.5.3
   Dimethyl sulfoxide + Menaquinol 8 -> Dimethyl sulfide + H2O + Menaquinone 8  (cytosol)
   Genes: ECP030526010_RS04505 and ECP030526010_RS04495 and ECP030526010_RS04500
   MetaNetX MNXR26703

19. Dimethyl sulfoxide reductase (Menaquinol), periplasmatic (DMSORmqpp)
   Dimethyl sulfoxide [periplasm] + Menaquinol 8 [cytosol] -> Dimethyl sulfide [periplasm] + H2O [periplasm] + Menaquinone 8 [cytosol]

20. Ammonia-forming cytochrome c nitrite reductase, periplasmic (Menaquinol), periplasmatic (NO2rPmqpp)
   2 H+ [periplasm] + 3 Menaquinol 8 [cytosol] + Nitrite [periplasm] -> 2 H2O [periplasm] + 3 Menaquinone 8 [cytosol] + Ammonium [periplasm]

21. Nitrate reductase (Menaquinol-8), periplasmatic (NO3R2pp)
   2 H+ [cytosol] + Menaquinol 8 [cytosol] + Nitrate [cytosol] -> H2O [cytosol] + 2 H+ [periplasm] + Menaquinone 8 [cytosol] + Nitrite [cytosol]

22. nitrite Reductase (NADH) (NTRIR2x), EC 1.7.1.15
   5 H+ + 3 NADH + Nitrite -> 2 H2O + 3 NAD+ + Ammonium  (cytosol)
   Genes: 1116084.3.3586_49.peg
   MetaNetX MNXR83471

23. Nitrite reductase (NADP) (NTRIR2y), EC 1.7.1.4
   5 H+ + 3 NADPH + Nitrite -> 2 H2O + 3 NADP+ + Ammonium  (cytosol)
   Genes: 1116084.3.3586_49.peg
   MetaNetX MNXR83472

24. Cytochrome c nitrite reductase (NTRIR5), EC 1.7.2.2
   6 Ferricytochrome c + 2 H2O + Ammonium <-> 6 Ferrocytochrome C + 8 H+ + Nitrite  (cytosol)
   Genes: ECP030526010_RS22000
   MetaNetX MNXR93873

25. Respiratory nitrate reductase, periplasmic (Menaquinol), periplasmatic (NO3rPmqpp)
   Menaquinol 8 [cytosol] + Nitrate [periplasm] -> H2O [periplasm] + Menaquinone 8 [cytosol] + Nitrite [periplasm]

26. Ammonia-forming cytochrome c nitrite reductase, periplasmic (Ubiquinol), periplasmatic (NO2rPuqpp)
   2 H+ [periplasm] + Nitrite [periplasm] + 3 Ubiquinol-8 [cytosol] -> 2 H2O [periplasm] + Ammonium [periplasm] + 3 Ubiquinone-8 [cytosol]

27. Trimethylamine N-oxide reductase (menaquinol 8) (TMAOR1), EC 1.6.6.9
   H+ + Menaquinol 8 + Trimethylamine N-oxide -> H2O + Menaquinone 8 + trimethylamine  (cytosol)
   Genes: ECP030526010_RS04500 and ECP030526010_RS04505 and ECP030526010_RS04495
   MetaNetX MNXR26708

28. Trimethylamine N-oxide reductase menaquinol 8 (extracellular) irreversible, periplasmatic (TMAOR1epp)
   H+ [periplasm] + Menaquinol 8 [cytosol] + Trimethylamine N-oxide [periplasm] -> H2O [periplasm] + Menaquinone 8 [cytosol] + trimethylamine [periplasm]

29. Trimethylamine N-oxide reductase demethylmenaquinol 8 (extracellular), periplasmatic (TMAOR2epp)
   2-Demethylmenaquinol 8 [cytosol] + H+ [periplasm] + Trimethylamine N-oxide [periplasm] <-> 2-Demethylmenaquinone 8 [cytosol] + H2O [periplasm] + trimethylamine [periplasm]

30. Hydrogenase (Demethylmenaquinone-8: 2 protons) (HYD3), EC 1.12.99.6
   2-Demethylmenaquinone 8 + Hydrogen -> 2-Demethylmenaquinol 8  (cytosol)
   Genes: (ECP030526010_RS04900 or ECP030526010_RS16360) and (ECP030526010_RS04905 or ECP030526010_RS16345)
   MetaNetX MNXR69268

31. Dimethyl sulfoxide reductase (Demethylmenaquinol 8) (DMSOR2), EC 1.8.5.3
   2-Demethylmenaquinol 8 + Dimethyl sulfoxide -> 2-Demethylmenaquinone 8 + Dimethyl sulfide + H2O  (cytosol)
   Genes: ECP030526010_RS04505 and ECP030526010_RS04495 and ECP030526010_RS04500
   MetaNetX MNXR26772

32. NADH dehydrogenase (demethylmenaquinone-8 & 0 protons) (NADH9), EC 1.6.5.3
   2-Demethylmenaquinone 8 + H+ + NADH -> 2-Demethylmenaquinol 8 + NAD+  (cytosol)
   Genes: ECP030526010_RS05925
   MetaNetX MNXR26765

33. Dimethyl sulfoxide reductase (2-demethylmenaquinone), periplasmatic (DMSORdmqpp)
   2-Demethylmenaquinol 8 [cytosol] + Dimethyl sulfoxide [periplasm] -> 2-Demethylmenaquinone 8 [cytosol] + Dimethyl sulfide [periplasm] + H2O [periplasm]

34. Trimethylamine N-oxide reductase (demethylmenaquinol 8) (TMAOR2), EC 1.6.6.9
   2-Demethylmenaquinol 8 + H+ + Trimethylamine N-oxide -> 2-Demethylmenaquinone 8 + H2O + trimethylamine  (cytosol)
   Genes: ECP030526010_RS04500 and ECP030526010_RS04505 and ECP030526010_RS04495
   MetaNetX MNXR26771

35. NADH dehydrogenase (ubiquinone-8 ) (NADH5), EC 1.6.5.3
   H+ + NADH + Ubiquinone-8 -> NAD+ + Ubiquinol-8  (cytosol)
   Genes: ECP030526010_RS05925
   MetaNetX MNXR83430

36. NADH dehydrogenase (ubiquinone-8 & 3.5 protons), periplasmatic (NADH6pp)
   4.5 H+ [cytosol] + NADH [cytosol] + Ubiquinone-8 [cytosol] -> 3.5 H+ [periplasm] + NAD+ [cytosol] + Ubiquinol-8 [cytosol]

37. Nitrate reductase (Ubiquinol-8), periplasmatic (NO3R1pp)
   2 H+ [cytosol] + Nitrate [cytosol] + Ubiquinol-8 [cytosol] -> H2O [cytosol] + 2 H+ [periplasm] + Nitrite [cytosol] + Ubiquinone-8 [cytosol]

38. Respiratory nitrate reductase, periplasmic (Ubiquinol), periplasmatic (NO3rPuqpp)
   Nitrate [periplasm] + Ubiquinol-8 [cytosol] -> H2O [periplasm] + Nitrite [periplasm] + Ubiquinone-8 [cytosol]